One subsystem of GCF_964251295.1 (pascalaldo/bigg_models_data), a genome-scale metabolic model of an organism or community that the file does not name: 6 reactions and 12 genes.
The model file names no subsystems; reactions are grouped by the subsystem or pathway that their identifiers have in BiGG, VMH, KEGG or MetaCyc, so a group may be only a fragment of its pathway.

- N-Acetyl-D-glucosamine 1-phosphate + H+ + UTP <-> Diphosphate + UDP-N-acetyl-D-galactosamine in the cytosol. UDP N acetylglucosamine diphosphorylase (EC 2.7.7.23), encoded by CLOINNGCF_964251295_19800.
- ATP + L-Glutamate + Ammonium -> ADP + L-Glutamine + H+ + Phosphate in the cytosol. Glutamine synthetase (EC 6.3.1.2), encoded by CLOINNGCF_964251295_14000 or CLOINNGCF_964251295_15675.
- L-Glutamine + H2O -> L-Glutamate + Ammonium in the cytosol. Glutaminase (EC 1.4.1.13, 1.4.7.1, 3.5.1.2, 3.5.1.38, 4.3.3.6, 6.3.4.2, 6.3.5.2, 6.3.5.4, 6.3.5.5), encoded by CLOINNGCF_964251295_08210 or CLOINNGCF_964251295_14780.
- L-Glutamate + H2O + Nicotinamide adenine dinucleotide phosphate <-> 2-Oxoglutarate + H+ + Nicotinamide adenine dinucleotide phosphate - reduced + Ammonium in the cytosol. Glutamate dehydrogenase (NADP) (EC 1.4.1.13, 1.4.1.3, 1.4.1.4), encoded by CLOINNGCF_964251295_12825 or CLOINNGCF_964251295_14020.
- 2-Oxoglutarate + L-Glutamine + H+ + Nicotinamide adenine dinucleotide - reduced -> 2 L-Glutamate + Nicotinamide adenine dinucleotide in the cytosol. Glutamate synthase  NADH2 (EC 1.4.1.14), encoded by CLOINNGCF_964251295_14780 or (CLOINNGCF_964251295_14005 and CLOINNGCF_964251295_14010 and CLOINNGCF_964251295_14015 and CLOINNGCF_964251295_14195).
- 2-Oxoglutarate + L-Glutamine + H+ + Nicotinamide adenine dinucleotide phosphate - reduced -> 2 L-Glutamate + Nicotinamide adenine dinucleotide phosphate in the cytosol. Glutamate synthase (NADPH) (EC 1.4.1.13), encoded by CLOINNGCF_964251295_14010 or CLOINNGCF_964251295_14780 or (CLOINNGCF_964251295_02420 and CLOINNGCF_964251295_14010).

Genes: CLOINNGCF_964251295_14000, CLOINNGCF_964251295_15675, CLOINNGCF_964251295_12825, CLOINNGCF_964251295_14020, CLOINNGCF_964251295_08210, CLOINNGCF_964251295_14780, CLOINNGCF_964251295_14005, CLOINNGCF_964251295_14010, CLOINNGCF_964251295_14015, CLOINNGCF_964251295_14195, CLOINNGCF_964251295_02420, CLOINNGCF_964251295_19800

Subsystem: Glutamate metabolism